Folate transport and metabolism - Rhodococcus sp. M8-33
KEGG pathway rhoq04981
Organism: Rhodococcus sp. M8-33 (Prokaryotes > Bacteria > Actinomycetota > Rhodococcus)
Genes are placed on KEGG's reference pathway by orthology. The organism may not use every step.
Only part of this genome's gene assignments is listed here.
Class: Organismal Systems > Digestive system

Genes:
metH (QWW98_03380): 5-methyltetrahydrofolate--homocysteine methyltransferase [K00548; EC 2.1.1.13]
glyA (QWW98_25650): glycine hydroxymethyltransferase [K00600; EC 2.1.2.1]
